Pathway: Fatty acid metabolism - Corynebacterium lujinxingii
KEGG pathway cluj01212
Organism: Corynebacterium lujinxingii (Prokaryotes > Bacteria > Actinomycetota > Corynebacterium)
Genes are placed on KEGG's reference pathway by orthology. The organism may not use every step.
Class: Pathway map

Reactions
  Acetyl-CoA => Malonyl-CoA. ATP + Acetyl-CoA + HCO3- <=> ADP + Orthophosphate + Malonyl-CoA (R00742, EC 6.4.1.2). Catalysed by acetyl-CoA/propionyl-CoA/long-chain acyl-CoA carboxylase, biotin carboxylase, biotin carboxyl carrier protein: IAU68_02260, IAU68_03335.
  Acetyl-CoA + Malonyl-[acyl-carrier protein] => Acetoacetyl-[acp]. Acetyl-CoA + Malonyl-[acyl-carrier protein] <=> Acetoacetyl-[acp] + CoA + CO2 (R10707, EC 2.3.1.180). Catalysed by 3-oxoacyl-[acyl-carrier-protein] synthase III: IAU68_09220.
  Hexadecanoic acid => Palmitoyl-CoA. ATP + Hexadecanoic acid + CoA <=> AMP + Palmitoyl-CoA + Diphosphate (R01280, EC 6.2.1.3). Catalysed by long-chain-fatty-acid---CoA ligase: IAU68_01065, IAU68_08750.

Modules complete in this genome
  beta-Oxidation, acyl-CoA synthesis (M00086)
